One subsystem of ec042 (PaulineGHG/aucomana), a genome-scale metabolic model of an organism or community that the file does not name: 6 reactions and 6 genes.

1. acyl-[acyl-carrier-protein]--UDP-N-acetylglucos am ine O-acyltransferase
   UDP-N-acetyl-α-D-glucosamine + a (3R)-3-hydroxydecanoyl-[acp] -> UDP-3-O-[(3R)-3-hydroxydecanoyl]-N-acetyl-α-D-glucosamine + a soluble [acyl-carrier protein]  (cytosol)
   Genes: (EC042_0177) or (EC042_0179)

2. RXN-20788
   UDP-3-O-[(3R)-3-hydroxydecanoyl]-N-acetyl-α-D-glucosamine + H2O -> UDP-3-O-(3-hydroxydecanoyl)-α-D-glucosamine + acetate  (cytosol)
   Genes: EC042_0097

3. UDP-3-O-[3-hydroxymyristoyl] glucosamine N-acyltransferase
   a (3R)-3-hydroxydodecanoyl-[acp] + UDP-3-O-(3-hydroxydecanoyl)-α-D-glucosamine -> H+ + UDP-2-N-[(3R)-3-hydroxydodecanoyl]-3-O-[(3R)-3-hydroxydecanoyl]-α-D-glucosamine + a soluble [acyl-carrier protein]  (cytosol)
   Genes: EC042_0177

4. lipid-A-disaccharide synthase
   UDP-2-N-[(3R)-3-hydroxydodecanoyl]-3-O-[(3R)-3-hydroxydecanoyl]-α-D-glucosamine + lipid X (P. putida) -> lipid A disaccharide (P. putida) + UDP + H+  (cytosol)
   Genes: EC042_0180

5. tetraacyldisaccharide 4'-kinase (lipid A 4'-kinase)
   lipid A disaccharide (P. putida) + ATP -> lipid IVA (P. putida) + ADP + H+  (cytosol)
   Genes: EC042_1005

6. UDP-2,3-diacylglucosamine hydrolase
   UDP-2-N-[(3R)-3-hydroxydodecanoyl]-3-O-[(3R)-3-hydroxydecanoyl]-α-D-glucosamine + H2O -> UMP + lipid X (P. putida) + 2 H+  (cytosol)
   Genes: EC042_0567

Genes: EC042_1005, EC042_0180, EC042_0567, EC042_0177, EC042_0097, EC042_0179

Subsystem: lipid IVA biosynthesis (P. putida)